One subsystem of SRR9275333.asm1 (Gibbons-Lab/2021_microbiome_course_data), a genome-scale metabolic model of an organism or community that the file does not name: 3 reactions and 2 genes.
The model file names no subsystems; reactions are grouped by the subsystem or pathway that their identifiers have in BiGG, VMH, KEGG or MetaCyc, so a group may be only a fragment of its pathway.

1. 3-Aminopropanoate 2-oxoglutarate aminotransferase
   2-Oxoglutarate + Beta-Alanine <=> L-Glutamate + Malonate semialdehyde  (cytosol)
   Genes: k141_69_236

2. MSADC
   H+ + Malonate semialdehyde <=> Acetaldehyde + CO2  (cytosol)

3. Aspartate 4-decarboxylase, EC 4.1.1.12
   L-Aspartate + H+ => L-Alanine + CO2  (cytosol)
   Genes: k141_87_16
   Rhea 12621, 12622; KEGG R00397; MetaNetX MNXR96078

Subsystem: Alanine, aspartate and glutamate metabolism